2,5-xylenol and 3,5-xylenol degradation in an organism or community that the file does not name
Subsystem of F_prausnitzii_A2165 (cumbof/muODE), a genome-scale metabolic model of an organism or community that the file does not name. It holds 3 reactions and 3 genes.

reaction | equation | compartment | EC | gene rule | PMID
Phenylethylalcohol:NAD+ oxidoreductase | NAD + 2-phenylethanol <=> H+ + NADH + alpha-Tolualdehyde | cytosol | 1.1.1.1 | CP022479_1_1990 or CP022479_1_856 | -
(R)-2-Methylmalate hydro-lyase | D-Citramalate <=> H2O + Citraconate | cytosol | 4.2.1.35 | CP022479_1_2393 | -
4-Hydroxyphenylethanol:NAD+ oxidoreductase | NAD + Tyrosol <=> H+ + NADH + 4-Hydroxyphenylacetaldehyde | cytosol | 1.1.1.1 | CP022479_1_1990 or CP022479_1_856 | -

Genes: CP022479_1_1990, CP022479_1_856, CP022479_1_2393